A KEGG organism pathway
Organism: Wolbachia endosymbiont of Ostrinia scapulalis (Prokaryotes > Bacteria > Alphaproteobacteria > Wolbachia)
Projected from a reference pathway through KEGG orthologs, so not all of it need apply to this organism.

Reaction sequence 1:
1. (S)-Malate <=> Pyruvate + CO2. (S)-Malate + NADP+ <=> Pyruvate + CO2 + NADPH + H+ (R00216, EC 1.1.1.40). Catalysed by malate dehydrogenase (oxaloacetate-decarboxylating)(NADP+): M1L26_000384.
2. Pyruvate => Phosphoenolpyruvate. ATP + Pyruvate + Orthophosphate <=> AMP + Phosphoenolpyruvate + Diphosphate (R00206, EC 2.7.9.1). Catalysed by pyruvate, orthophosphate dikinase: ppdK (M1L26_000378).

Reaction sequence 2 (genes listed for only part of it):
1. CO2 + D-Ribulose 1,5-bisphosphate => 3-Phospho-D-glycerate. Reaction R00024. No gene is listed for this step.
2. 3-Phospho-D-glycerate => 3-Phospho-D-glyceroyl phosphate. ATP + 3-Phospho-D-glycerate <=> ADP + 3-Phospho-D-glyceroyl phosphate (R01512, EC 2.7.2.3). Catalysed by phosphoglycerate kinase: M1L26_000007.
3. 3-Phospho-D-glyceroyl phosphate => D-Glyceraldehyde 3-phosphate. D-Glyceraldehyde 3-phosphate + Orthophosphate + NAD+ <=> 3-Phospho-D-glyceroyl phosphate + NADH + H+ (R01061, EC 1.2.1.12). Catalysed by glyceraldehyde 3-phosphate dehydrogenase (phosphorylating): gap (M1L26_000516).
4. D-Glyceraldehyde 3-phosphate <=> Glycerone phosphate (R01015, EC 5.3.1.1). Catalysed by triosephosphate isomerase (TIM): M1L26_000991.
5. D-Glyceraldehyde 3-phosphate + Glycerone phosphate => D-Fructose 1,6-bisphosphate. D-Fructose 1,6-bisphosphate <=> Glycerone phosphate + D-Glyceraldehyde 3-phosphate (R01068, EC 4.1.2.13). Catalysed by fructose-bisphosphate aldolase, class I: M1L26_000263.
6. D-Fructose 1,6-bisphosphate => D-Fructose 6-phosphate. D-Fructose 1,6-bisphosphate + H2O <=> D-Fructose 6-phosphate + Orthophosphate (R00762, EC 3.1.3.11). Catalysed by fructose-1,6-bisphosphatase II: glpX (M1L26_000653).
7. D-Fructose 6-phosphate + D-Glyceraldehyde 3-phosphate <=> D-Erythrose 4-phosphate + D-Xylulose 5-phosphate (R01067, EC 2.2.1.1). Catalysed by transketolase: tkt (M1L26_000592).
8. D-Erythrose 4-phosphate + Glycerone phosphate => Sedoheptulose 1,7-bisphosphate. Sedoheptulose 1,7-bisphosphate <=> Glycerone phosphate + D-Erythrose 4-phosphate (R01829, EC 4.1.2.13). Catalysed by fructose-bisphosphate aldolase, class I: M1L26_000263.
9. From the product of step 7: D-Erythrose 4-phosphate + D-Fructose 6-phosphate => Sedoheptulose 7-phosphate + D-Glyceraldehyde 3-phosphate. Sedoheptulose 7-phosphate + D-Glyceraldehyde 3-phosphate <=> D-Erythrose 4-phosphate + D-Fructose 6-phosphate (R08575, EC 2.2.1.2). Catalysed by transaldolase: fsa (M1L26_000337).
10. From the product of step 8: Sedoheptulose 1,7-bisphosphate => Sedoheptulose 7-phosphate. Reaction R01845. No gene is listed for this step.
11. Sedoheptulose 7-phosphate + D-Glyceraldehyde 3-phosphate <=> D-Ribose 5-phosphate + D-Xylulose 5-phosphate (R01641, EC 2.2.1.1). Catalysed by transketolase: tkt.
12. D-Ribose 5-phosphate => D-Ribulose 5-phosphate. Reaction R01056. No gene is listed for this step.
13. From the product of step 11: D-Xylulose 5-phosphate => D-Ribulose 5-phosphate. D-Ribulose 5-phosphate <=> D-Xylulose 5-phosphate (R01529, EC 5.1.3.1). Catalysed by ribulose-phosphate 3-epimerase: M1L26_000010.
14. D-Ribulose 5-phosphate => D-Ribulose 1,5-bisphosphate. Reaction R01523. No gene is listed for this step.

Further reactions:
  Oxaloacetate => (S)-Malate. (S)-Malate + NAD+ <=> Oxaloacetate + NADH + H+ (R00342, EC 1.1.1.37). Catalysed by malate dehydrogenase: mdh (M1L26_000183).

This pathway is Carbon fixation in photosynthetic organisms - Wolbachia endosymbiont of Ostrinia scapulalis.
KEGG pathway wek00710
Class: Metabolism > Energy metabolism

Modules complete in this genome:
  CAM (Crassulacean acid metabolism), light (M00169)
